myb71 (jotech/gapseq): 4-nitrophenol degradation I
Organism: an organism or community that the file does not name
4 reactions and 19 genes.

- H2O + NAD + 4-Hydroxymuconic semialdehyde -> 2 H+ + NADH + Maleylacetate in the cytosol. 4-Hydroxymuconic-semialdehyde:NAD+ oxidoreductase (EC 1.2.1.61), encoded by MYb71_1_209 or MYb71_1_2136 or MYb71_1_215 or MYb71_1_2166 or MYb71_1_2357 or MYb71_1_2579 or MYb71_1_410 or MYb71_1_601 or MYb71_1_948 or MYb71_2_1016 or MYb71_2_1409 or MYb71_2_1903 or MYb71_2_2012 or MYb71_2_2113 or MYb71_2_260 or MYb71_2_451 or MYb71_2_54 or MYb71_2_757.
- H+ + NADH + Maleylacetate -> NAD + 3-Oxoadipate in the cytosol. 3-oxoadipate:NAD+ oxidoreductase (EC 1.3.1.32), encoded by MYb71_1_209 or MYb71_1_2136 or MYb71_1_215 or MYb71_1_2166 or MYb71_1_2357 or MYb71_1_2579 or MYb71_1_410 or MYb71_1_601 or MYb71_1_948 or MYb71_2_1016 or MYb71_2_1409 or MYb71_2_1903 or MYb71_2_2012 or MYb71_2_2113 or MYb71_2_260 or MYb71_2_451 or MYb71_2_757 or MYb71_2_917.
- H+ + NADPH + Maleylacetate -> NADP + 3-Oxoadipate in the cytosol. 3-oxoadipate:NADP+ oxidoreductase (EC 1.3.1.32), encoded by MYb71_1_209 or MYb71_1_2136 or MYb71_1_215 or MYb71_1_2166 or MYb71_1_2357 or MYb71_1_2579 or MYb71_1_410 or MYb71_1_601 or MYb71_1_948 or MYb71_2_1016 or MYb71_2_1409 or MYb71_2_1903 or MYb71_2_2012 or MYb71_2_2113 or MYb71_2_260 or MYb71_2_451 or MYb71_2_757 or MYb71_2_917.
- H+ + NADH + 5-Methylmaleylacetate -> NAD + 2-Methyl-3-oxoadipate in the cytosol. maleylacetate reductase (EC 1.3.1.32), encoded by MYb71_1_209 or MYb71_1_2136 or MYb71_1_215 or MYb71_1_2166 or MYb71_1_2357 or MYb71_1_2579 or MYb71_1_410 or MYb71_1_601 or MYb71_1_948 or MYb71_2_1016 or MYb71_2_1409 or MYb71_2_1903 or MYb71_2_2012 or MYb71_2_2113 or MYb71_2_260 or MYb71_2_451 or MYb71_2_757 or MYb71_2_917.